Path2Models BMID000000140322: Phenylalanine, tyrosine and tryptophan biosynthesis
Organism: Salmonella enteritidis PT4 (strain P125109)
34 reactions and 46 genes.
The model assigns no subsystems; reactions are grouped by the KEGG pathway of their KEGG reaction, so a group may be only a fragment of its pathway. Arrows are two-way because the pipeline did not curate directions.

1. L-tyrosine:2-oxoglutarate aminotransferase (MNXR32524_i), EC 2.6.1.1, 2.6.1.5, 2.6.1.57, 2.6.1.9
   2-oxoglutarate + L-tyrosine zwitterion <=> 3-(4-hydroxyphenyl)pyruvate + L-glutamate  (intracellular)
   Genes: SEN0902 or SEN2072 or SEN4017

2. Prephenate:NAD+ oxidoreductase(decarboxylating) (MNXR4402_i), EC 1.3.1.12, 1.3.1.43, 1.3.1.52
   prephenate + NAD(+) <=> NADH(2-) + CO(2) + 3-(4-hydroxyphenyl)pyruvate  (intracellular)
   Genes: SEN2590 or MetaCyc_GH9O_3372_MONOMER

3. Prephenate:NADP+ oxidoreductase(decarboxylating) (MNXR4403_i), EC 1.3.1.13, 1.3.1.43
   CO(2) + 3-(4-hydroxyphenyl)pyruvate + NADPH <=> NADP(+) + prephenate  (intracellular)
   Genes: SEN2590 or MetaCyc_GH9O_3372_MONOMER

4. Shikimate:NADP+ 3-oxidoreductase (MNXR55917_i), EC 1.1.1.25, 1.1.1.282
   H(+) + NADPH + 3-Dehydroshikimate <=> NADP(+) + shikimate  (intracellular)
   Genes: SEN1685 or SEN3229 or SEN3673 or MetaCyc_GH9O_1971_MONOMER or MetaCyc_GH9O_4233_MONOMER or MetaCyc_GH9O_4790_MONOMER

5. L-quinate:NADP+ 3-oxidoreductase (MNXR8388_i), EC 1.1.1.282
   H(+) + (-)-3-dehydroquinate + NADPH <=> (-)-quinate + NADP(+)  (intracellular)
   Genes: SEN1685 or MetaCyc_GH9O_1971_MONOMER

6. L-quinate:NAD+ 3-oxidoreductase (MNXR5878_i), EC 1.1.1.24, 1.1.1.282
   H(+) + NADH(2-) + (-)-3-dehydroquinate <=> (-)-quinate + NAD(+)  (intracellular)
   Genes: SEN1685

7. shikimate:NAD+ 3-oxidoreductase (MNXR56274_i), EC 1.1.1.-, 1.1.1.25, 1.1.1.282
   H(+) + NADH(2-) + 3-Dehydroshikimate <=> shikimate + NAD(+)  (intracellular)
   Genes: SEN1685 or SEN3229 or SEN3673

8. L-phenylalanine:NAD+ oxidoreductase (deaminating) (MNXR7121_i), EC 1.4.1.20, 1.4.1.9
   H2O + NAD(+) + L-phenylalanine <=> H(+) + NADH(2-) + NH4(+) + keto-phenylpyruvate  (intracellular)
   Genes: SEN0902 or SEN2072 or SEN4017

9. chorismate pyruvate-lyase (amino-accepting; anthranilate-forming) (MNXR729_i), EC 4.1.3.27
   H(+) + anthranilate + H2O + pyruvate <=> NH4(+) + chorismate(2-)  (intracellular)
   Genes: SEN1310 or SEN1311

10. 5-O-(1-Carboxyvinyl)-3-phosphoshikimate phosphate-lyase (chorismate-forming) (MNXR1160_i), EC 4.2.3.5
   chorismate(2-) + phosphate <=> 5-O-(1-carboxylatovinyl)-3-phosphonatoshikimate  (intracellular)
   Genes: SEN2366 or MetaCyc_GH9O_584_MONOMER

11. Phosphoenolpyruvate:3-phosphoshikimate 5-O-(1-carboxyvinyl)-transferase (MNXR4464_i), EC 2.5.1.19
   3-phosphoshikimate + phosphoenolpyruvate <=> 5-O-(1-carboxylatovinyl)-3-phosphonatoshikimate + phosphate  (intracellular)
   Genes: SEN0882 or MetaCyc_GH9O_2535_MONOMER

12. Chorismate pyruvate-lyase (amino-accepting) (MNXR32743_i), EC 4.1.3.27
   H(+) + anthranilate + pyruvate + L-glutamate <=> chorismate(2-) + L-glutamine zwitterion  (intracellular)
   Genes: SEN1310 or SEN1311 or MetaCyc_GH9O_1519_MONOMER or MetaCyc_GH9O_5205_MONOMER

13. Chorismate pyruvatemutase (MNXR1159_i), EC 5.4.99.5
   chorismate(2-) <=> prephenate  (intracellular)
   Genes: SEN1783 or SEN2588 or SEN2590 or MetaCyc_GH9O_2086_MONOMER or MetaCyc_GH9O_3370_MONOMER or MetaCyc_GH9O_3372_MONOMER

14. prephenate hydro-lyase (decarboxylating; phenylpyruvate-forming) (MNXR4404_i), EC 1.3.1.12, 4.2.1.51, 4.2.1.91
   H(+) + prephenate <=> CO(2) + H2O + keto-phenylpyruvate  (intracellular)
   Genes: SEN2588 or MetaCyc_GH9O_3370_MONOMER

15. 1-(2-Carboxyphenylamino)-1-deoxy-D-ribulose-5-phosphate carboxy-lyase(cyclizing) (MNXR3091_i), EC 4.1.1.48
   H(+) + 1-(2-carboxylatophenylamino)-1-deoxy-D-ribulose 5-phosphate(3-) <=> CO(2) + H2O + (1S,2R)-1-C-(indol-3-yl)glycerol 3-phosphate(2-)  (intracellular)
   Genes: SEN1309 or MetaCyc_GH9O_1517_MONOMER

16. L-serine hydro-lyase [adding 1-C-(indol-3-yl)glycerol 3-phosphate; L-tryptophan and glyceraldehyde-3-phosphate-forming] (MNXR5139_i), EC 4.2.1.20
   H2O + D-glyceraldehyde 3-phosphate + L-tryptophan zwitterion <=> L-serine + (1S,2R)-1-C-(indol-3-yl)glycerol 3-phosphate(2-)  (intracellular)
   Genes: SEN1307 or SEN1308 or MetaCyc_GH9O_1516_MONOMER

17. (1S,2R)-1-C-(indol-3-yl)glycerol 3-phosphate D-glyceraldehyde-3-phosphate-lyase (MNXR5141_i), EC 4.1.2.8, 4.2.1.20
   indole + D-glyceraldehyde 3-phosphate <=> (1S,2R)-1-C-(indol-3-yl)glycerol 3-phosphate(2-)  (intracellular)
   Genes: SEN1307 or MetaCyc_GH9O_1515_MONOMER or MetaCyc_GH9O_1516_MONOMER

18. L-serine hydro-lyase (adding indole; L-tryptophan-forming) (MNXR5140_i), EC 4.2.1.122, 4.2.1.20
   H2O + L-tryptophan zwitterion <=> indole + L-serine  (intracellular)
   Genes: SEN1308 or SEN1307 or MetaCyc_GH9O_1516_MONOMER

19. L-arogenate hydro-lyase (decarboxylating; L-phenylalanine-forming) (MNXR8552_i), EC 4.2.1.51, 4.2.1.91
   H(+) + L-arogenate(1-) <=> CO(2) + H2O + L-phenylalanine  (intracellular)
   Genes: SEN2588

20. L-Phenylalanine:2-oxoglutarate aminotransferase (MNXR32168_i), EC 2.6.1.1, 2.6.1.24, 2.6.1.42, 2.6.1.5, 2.6.1.57, 2.6.1.58, 2.6.1.60, 2.6.1.7, 2.6.1.9
   2-oxoglutarate + L-phenylalanine <=> keto-phenylpyruvate + L-glutamate  (intracellular)
   Genes: SEN4017 or SEN2072 or SEN0902 or MetaCyc_GH9O_2512_MONOMER or MetaCyc_GH9O_5222_MONOMER

21. L-Phenylalanine:oxygen oxidoreductase (deaminating) (MNXR10200_i), EC 1.4.3.2
   H2O + dioxygen + L-phenylalanine <=> NH4(+) + keto-phenylpyruvate + hydrogen peroxide  (intracellular)
   Genes: SEN0902 or SEN2072 or SEN4017

22. L-Tyrosine:oxygen oxidoreductase (deaminating) (MNXR14134_i), EC 1.4.3.2
   H(+) + H2O + dioxygen + L-tyrosine zwitterion <=> H(+) + NH4(+) + 3-(4-hydroxyphenyl)pyruvate + hydrogen peroxide  (intracellular)
   Genes: SEN0902 or SEN2072 or SEN4017

23. L-tyrosine:pyruvate aminotransferase (MNXR18726_i), EC 2.6.1.58
   pyruvate + L-tyrosine zwitterion <=> 3-(4-hydroxyphenyl)pyruvate + L-alanine zwitterion  (intracellular)
   Genes: SEN0902 or SEN2072 or SEN4017

24. L-phenylalanine:pyruvate aminotransferase (MNXR8072_i), EC 2.6.1.58
   pyruvate + L-phenylalanine <=> keto-phenylpyruvate + L-alanine zwitterion  (intracellular)
   Genes: SEN0902 or SEN2072 or SEN4017

25. L-arogenate:2-oxoglutarate aminotransferase (MNXR8691_i), EC 2.6.1.57, 2.6.1.78
   oxaloacetate + L-arogenate(1-) <=> L-aspartate(1-) + prephenate  (intracellular)
   Genes: SEN4017

26. ATP:shikimate 3-phosphotransferase (MNXR4842_i), EC 2.7.1.71
   H(+) + 3-phosphoshikimate + ADP <=> ATP + shikimate  (intracellular)
   Genes: SEN0371 or SEN3313 or MetaCyc_GH9O_3195_MONOMER

27. Shikimate:pyrroloquinoline-quinone 3-oxidoreductase (MNXR59365_i), EC 1.1.5.8, 1.1.99.25
   3-Dehydroshikimate + pyrroloquinoline quinol(3-) <=> pyrroloquinoline quinone + shikimate  (intracellular)
   Genes: SEN1685 or SEN3229 or SEN3673

28. Phosphoenolpyruvate:D-erythrose-4-phosphate C-(1-carboxyvinyl)transferase (phosphate hydrolysing, 2-carboxy-2-oxoethyl-forming) (MNXR1486_i), EC 2.5.1.54, 4.1.2.15
   H2O + D-erythrose 4-phosphate(2-) + phosphoenolpyruvate <=> 7-phospho-2-dehydro-3-deoxy-D-arabino-heptonate + phosphate  (intracellular)
   Genes: SEN0705 or SEN1697 or SEN2591 or MetaCyc_GH9O_1986_MONOMER or MetaCyc_GH9O_2760_MONOMER or MetaCyc_GH9O_3373_MONOMER

29. 2-Dehydro-3-deoxy-D-arabino-heptonate 7-phosphate phosphate-lyase (cyclyzing) (MNXR1594_i), EC 4.2.3.4, 4.6.1.3
   (-)-3-dehydroquinate + phosphate <=> 7-phospho-2-dehydro-3-deoxy-D-arabino-heptonate  (intracellular)
   Genes: SEN3312 or MetaCyc_GH9O_4327_MONOMER

30. N-(5-Phospho-D-ribosyl)anthranilate:pyrophosphate phosphoribosyl-transferase (MNXR55047_i), EC 2.4.2.18
   anthranilate + 5-phosphoribosyl diphosphate <=> diphosphate(3-) + N-(5-phosphonato-beta-D-ribosyl)anthranilate  (intracellular)
   Genes: SEN1310 or MetaCyc_GH9O_1518_MONOMER

31. N-(5-Phospho-beta-D-ribosyl)anthranilate ketol-isomerase (MNXR4422_i), EC 5.3.1.24
   N-(5-phosphonato-beta-D-ribosyl)anthranilate <=> 1-(2-carboxylatophenylamino)-1-deoxy-D-ribulose 5-phosphate(3-)  (intracellular)
   Genes: SEN1309 or MetaCyc_GH9O_1517_MONOMER

32. 3-Dehydroquinate hydro-lyase (MNXR55233_i), EC 4.2.1.10
   H2O + 3-Dehydroshikimate <=> (-)-3-dehydroquinate  (intracellular)
   Genes: SEN1686 or MetaCyc_GH9O_1972_MONOMER

33. 3-dehydroshikimate hydro-lyase (MNXR55234_i), EC 4.2.1.118
   3-Dehydroshikimate <=> H2O + 3,4-dihydroxybenzoate  (intracellular)

34. 2-oxopropanal:D-fructose 1,6-bisphosphate glycerone-phosphotransferase (MNXR20817_i), EC 2.2.1.11
   methylglyoxal + D-fructofuranose 1,6-bisphosphate(4-) <=> 1-deoxy-D-threo-hexo-2,5-diulose 6-phosphate + D-glyceraldehyde 3-phosphate  (intracellular)
   Genes: MetaCyc_GH9O_4688_MONOMER

Genes: SEN1307, SEN1308, MetaCyc_GH9O_1516_MONOMER, SEN0902, SEN2072, SEN4017, MetaCyc_GH9O_2512_MONOMER, MetaCyc_GH9O_5222_MONOMER, SEN0705, SEN1697, SEN2591, MetaCyc_GH9O_1986_MONOMER, MetaCyc_GH9O_2760_MONOMER, MetaCyc_GH9O_3373_MONOMER, SEN1685, SEN3229, SEN3673, MetaCyc_GH9O_1971_MONOMER, MetaCyc_GH9O_4233_MONOMER, MetaCyc_GH9O_4790_MONOMER, SEN2366, MetaCyc_GH9O_584_MONOMER, MetaCyc_GH9O_1515_MONOMER, SEN1309, MetaCyc_GH9O_1517_MONOMER, SEN1310, MetaCyc_GH9O_1518_MONOMER, SEN1311, MetaCyc_GH9O_1519_MONOMER, MetaCyc_GH9O_5205_MONOMER, SEN1783, SEN2588, SEN2590, MetaCyc_GH9O_2086_MONOMER, MetaCyc_GH9O_3370_MONOMER, MetaCyc_GH9O_3372_MONOMER, SEN0882, MetaCyc_GH9O_2535_MONOMER, SEN0371, SEN3313, MetaCyc_GH9O_3195_MONOMER, SEN1686, MetaCyc_GH9O_1972_MONOMER, SEN3312, MetaCyc_GH9O_4327_MONOMER, MetaCyc_GH9O_4688_MONOMER